Thiomicrospira denitrificans ATCC 33889 SEED model (ModelSEED/ProjectNotebooks): Reactions with no subsystem (part 3 of 3)
Organism: Sulfurimonas denitrificans DSM 1251
443 reactions and 231 genes.

281. ATP:Sedoheptulose 7-phosphate 1-phosphotransferase (rxn01343), EC 2.7.1.11
   ATP + Sedoheptulose7-phosphate <-> ADP + Sedoheptulose 1,7-bisphosphate  (cytosol)
   Genes: peg.1827

282. L-Lysine carboxy-lyase (rxn00322), EC 4.1.1.18
   L-Lysine + H+ -> CO2 + Cadaverine  (cytosol)
   Genes: peg.2056

283. O-Phospho-4-hydroxy-L-threonine phospho-lyase (adding water) (rxn03446), EC 4.2.3.1
   H2O + 4-(Phosphonooxy)-threonine -> Phosphate + H+ + 4-Hydroxy-L-threonine  (cytosol)
   Genes: peg.1028

284. anteisopentadecanoyl-CDPdiacylglycerol-serine O-phosphatidyltransferase (rxn10230), EC 2.7.8.8
   L-Serine + CDP-1,2-dianteisopentadecanoylglycerol -> CMP + H+ + Dianteisopentadecanoylphosphatidylserine  (cytosol)
   Genes: peg.1392

285. Guanosine-3',5'-bis(diphosphate) 3'-pyrophosphohydrolase (rxn00242), EC 3.1.7.2
   H2O + Guanosine 3',5'-bis(diphosphate) -> PPi + GDP  (cytosol)
   Genes: peg.854

286. cytochrome oxidase bo3 (ubiquinol-8: 2.5 protons) (rxn10113)
   0.5 O2 [cytosol] + 2.5 H+ [cytosol] + Ubiquinol-8 [cytosol] -> H2O [cytosol] + 2.5 H+ [extracellular] + Ubiquinone-8 [cytosol]
   Genes: (peg.1716) or (peg.335 and peg.336)

287. anteisopentadecanoyl-Phosphatidylglycerophosphate phosphohydrolase (rxn10269), EC 3.1.3.27
   H2O + Dianteisopentadecanoylphosphatidylglycerophosphate -> Phosphate + H+ + Dianteisopentadecanoylphosphatidylglycerol  (cytosol)
   Genes: peg.893

288. Orthophosphate-ABC transport (rxn05145), EC 3.6.3.27, 3.A.1.7.-, 7.3.2.1
   H2O [cytosol] + ATP [cytosol] + Phosphate [extracellular] <-> ADP [cytosol] + 2 Phosphate [cytosol] + H+ [cytosol]
   Genes: peg.1974 and peg.1976 and peg.1978

289. 3-Oxooctodecanoyl-ACP:malonyl-[acyl-carrier-protein] C-acyltransferase (decarboxylating) (rxn05460), EC 2.3.1.0
   H+ + hexadecanoyl-acp + Malonyl-acyl-carrierprotein- -> CO2 + ACP + 3-Oxooctodecanoyl-ACP  (cytosol)
   Genes: peg.1094 and peg.1399

290. 3-Hydroxyoctodecanoyl-ACP:NADP+ oxidoreductase (rxn05461), EC 1.1.1.0
   NADPH + H+ + 3-Oxooctodecanoyl-ACP <-> NADP + 3-Hydroxyoctodecanoyl-ACP  (cytosol)
   Genes: peg.1098

291. trans-Octodec-2-enoyl-ACP hydro-lyase (rxn05462), EC 4.2.1.0
   3-Hydroxyoctodecanoyl-ACP <-> H2O + trans-Octodec-2-enoyl-ACP  (cytosol)
   Genes: peg.784

292. trans-Octodec-2-enoyl-ACP:NAD+ oxidoreductase (A-specific) (rxn05464), EC 1.3.1.0
   NADH + H+ + trans-Octodec-2-enoyl-ACP -> NAD + Octodecanoyl-ACP  (cytosol)
   Genes: peg.1379

293. iron (II) transport via ABC system (rxn05555)
   H2O [cytosol] + ATP [cytosol] + Fe2+ [extracellular] -> ADP [cytosol] + Phosphate [cytosol] + H+ [cytosol] + Fe2+ [cytosol]
   Genes: peg.1389

294. Phosphatidylserine syntase (n-C14:1) (rxn09207), EC 2.7.8.8
   L-Serine + CDP-1,2-ditetradec-7-enoylglycerol -> CMP + H+ + phosphatidylserine ditetradec-7-enoyl  (cytosol)
   Genes: peg.1392

295. Dipeptide transport via ABC system (gly-met) (rxn05535), EC 3.6.3.23, 3.A.1.5.-
   H2O [cytosol] + ATP [cytosol] + Gly-Met [extracellular] -> ADP [cytosol] + Phosphate [cytosol] + H+ [cytosol] + Gly-Met [cytosol]
   Genes: peg.54

296. Gly-Try ABC transporters (rxn12851), EC 3.A.1.5.-
   H2O [cytosol] + ATP [cytosol] + Gly-Tyr [extracellular] -> ADP [cytosol] + Phosphate [cytosol] + Gly-Tyr [cytosol]
   Genes: peg.54

297. mRNA synthesis (rxn05295)
   0.7706 ATP + 0.9496 GTP + 0.5853 CTP + 0.6331 UTP <-> 2.9386 PPi + mRNA  (cytosol)
   Genes: peg.1376 and peg.1423 and peg.1449 and peg.1450 and peg.1644 and peg.1937 and peg.249 and peg.639 and peg.845

298. UDP-N-acetyl-D-glucosamine 4-epimerase (rxn00295), EC 5.1.3.7
   UDP-N-acetylglucosamine <-> UDP-N-acetyl-D-galactosamine  (cytosol)
   Genes: (peg.1235) or (peg.1280) or (peg.179)

299. isotetradecanoyl-CDPdiacylglycerol-serine O-phosphatidyltransferase (rxn10228), EC 2.7.8.8
   L-Serine + CDP-1,2-diisotetradecanoylglycerol -> CMP + H+ + Diisotetradecanoylphosphatidylserine  (cytosol)
   Genes: peg.1392

300. NADH dehydrogenase (ubiquinone-8 & 3.5 protons) (rxn10122), EC 1.6.5.3
   NADH [cytosol] + 4.5 H+ [cytosol] + Ubiquinone-8 [cytosol] <-> NAD [cytosol] + 3.5 H+ [extracellular] + Ubiquinol-8 [cytosol]
   Genes: peg.1597 and peg.1598 and peg.1599 and peg.1600 and peg.1601 and peg.1602 and peg.1603 and peg.1758 and peg.1759 and peg.1762 and peg.1763 and peg.1764 and peg.1765

301. Dipeptide transport via ABC system (ala-his) (rxn05543), EC 3.6.3.23, 3.A.1.5.-
   H2O [cytosol] + ATP [cytosol] + Ala-His [extracellular] -> ADP [cytosol] + Phosphate [cytosol] + H+ [cytosol] + Ala-His [cytosol]
   Genes: peg.54

302. Dipeptide transport via ABC system (gly-glu) (rxn05534)
   H2O [cytosol] + ATP [cytosol] + gly-glu-L [extracellular] -> ADP [cytosol] + Phosphate [cytosol] + H+ [cytosol] + gly-glu-L [cytosol]
   Genes: peg.54

303. Gly-Leu ABC transporters (rxn12849), EC 3.A.1.5.-
   H2O [cytosol] + ATP [cytosol] + Gly-Leu [extracellular] -> ADP [cytosol] + Phosphate [cytosol] + Gly-Leu [cytosol]
   Genes: peg.54

304. phosphatidylglycerol phosphate phosphatase (n-C14:1) (rxn09103), EC 3.1.3.27
   H2O + Phosphatidylglycerophosphate ditetradec-7-enoyl -> Phosphate + H+ + Phosphatidylglycerol ditetradec-7-enoyl  (cytosol)
   Genes: peg.893

305. Phosphatidylserine syntase (n-C18:1) (rxn09211), EC 2.7.8.8
   L-Serine + CDP-1,2-dioctadec-11-enoylglycerol -> CMP + H+ + phosphatidylserine dioctadec-11-enoyl  (cytosol)
   Genes: peg.1392

306. Phosphatidylserine syntase (n-C16:0) (rxn09208), EC 2.7.8.8
   L-Serine + CDP-1,2-dihexadecanoylglycerol -> CMP + H+ + phosphatidylserine dihexadecanoyl  (cytosol)
   Genes: peg.1392

307. NAD kinase (dTTP) (rxn10060), EC 2.7.1.23
   NAD + TTP <-> NADP + dTDP  (cytosol)
   Genes: peg.1917

308. rhamnosyltransferase I (LPS core biosynthesis) (rxn09225)
   dTDP-rhamnose + kdo-phospho-heptosyl-phospho-heptosyl-heptosyl-kdo2-lipidA <-> dTDP + inner core oligosaccharide lipid A  (cytosol)
   Genes: INITIAL GAP FILLING

309. ATP:dTMP phosphotransferase (rxn01513), EC 2.7.4.9
   ATP + dTMP <-> ADP + dTDP  (cytosol)
   Genes: GAP FILLING

310. glucosyltransferase I (LPS core synthesis) (rxn08618), EC 2.4.1.-
   UDP-glucose + inner core oligosaccharide lipid A <-> UDP + glucosyl-inner core oligosaccharide lipid A  (cytosol)
   Genes: INITIAL GAP FILLING

311. galactosyltransferase I (LPS core synthesis) (rxn08583), EC 2.4.1.-
   UDP-glucose + glucosyl-inner core oligosaccharide lipid A <-> UDP + galactosyl-glucosyl-inner core oligosaccharide lipid A  (cytosol)
   Genes: INITIAL GAP FILLING

312. glucosyltransferase II (LPS core synthesis) (rxn08619), EC 2.4.1.-
   UDP-glucose + galactosyl-glucosyl-inner core oligosaccharide lipid A <-> UDP + glucosyl-galactosyl-glucosyl-inner core oligosaccharide lipid A  (cytosol)
   Genes: INITIAL GAP FILLING

313. glucosyltransferase III (LPS core synthesis) (rxn08620), EC 2.4.1.-
   UDP-glucose + glucosyl-galactosyl-glucosyl-inner core oligosaccharide lipid A <-> UDP + glucosyl-glucosyl-galactosyl-glucosyl-inner core oligosaccharide lipid A  (cytosol)
   Genes: INITIAL GAP FILLING

314. heptosyltransferase IV (LPS core synthesis) (rxn08713), EC 2.4.1.56
   ADP-L-glycero-D-manno-heptose + glucosyl-glucosyl-galactosyl-glucosyl-inner core oligosaccharide lipid A <-> ADP + core oligosaccharide lipid A  (cytosol)
   Genes: INITIAL GAP FILLING

315. Na+:proline symport (rxn05221)
   L-Proline [extracellular] + Na+ [extracellular] <-> L-Proline [cytosol] + Na+ [cytosol]
   Genes: peg.664

316. Phosphatidylserine syntase (n-C18:0) (rxn09210), EC 2.7.8.8
   L-Serine + CDP-1,2-dioctadecanoylglycerol -> CMP + H+ + phosphatidylserine dioctadecanoyl  (cytosol)
   Genes: peg.1392

317. Lead (Pb+2) ABC transporter (rxn10344)
   H2O [cytosol] + ATP [cytosol] + Pb [cytosol] -> ADP [cytosol] + Phosphate [cytosol] + H+ [cytosol] + Pb [extracellular]
   Genes: (peg.1854) or (peg.417)

318. Phosphatidylserine syntase (n-C16:1) (rxn09209), EC 2.7.8.8
   L-Serine + CDP-1,2-dihexadec-9-enoylglycerol -> CMP + H+ + phosphatidylserine dihexadec-9-enoyl  (cytosol)
   Genes: peg.1392

319. Dipeptide transport via ABC system (ala-asp) (rxn05533), EC 3.6.3.23, 3.A.1.5.-
   H2O [cytosol] + ATP [cytosol] + ala-L-asp-L [extracellular] -> ADP [cytosol] + Phosphate [cytosol] + H+ [cytosol] + ala-L-asp-L [cytosol]
   Genes: peg.54

320. phosphatidylglycerol phosphate phosphatase (n-C18:0) (rxn09106), EC 3.1.3.27
   H2O + Phosphatidylglycerophosphate dioctadecanoyl -> Phosphate + H+ + Phosphatidylglycerol dioctadecanoyl  (cytosol)
   Genes: peg.893

321. isohexadecanoyl-Phosphatidylglycerophosphate phosphohydrolase (rxn10270), EC 3.1.3.27
   H2O + Diisohexadecanoylphosphatidylglycerophosphate -> Phosphate + H+ + Diisohexadecanoylphosphatidylglycerol  (cytosol)
   Genes: peg.893

322. ATP:nicotinamide-nucleotide adenylyltransferase (rxn00105), EC 2.7.7.1
   ATP + Nicotinamide ribonucleotide <-> NAD + PPi  (cytosol)
   Genes: peg.1383

323. isohexadecanoyl-CDPdiacylglycerol-serine O-phosphatidyltransferase (rxn10231), EC 2.7.8.8
   L-Serine + CDP-1,2-diisohexadecanoylglycerol -> CMP + H+ + Diisohexadecanoylphosphatidylserine  (cytosol)
   Genes: peg.1392

324. potassium transport out via proton antiport (rxn05596), EC 2.A.37.-.-
   H+ [extracellular] + K+ [cytosol] <-> H+ [cytosol] + K+ [extracellular]
   Genes: peg.1808

325. Nitrate reductase (Ubiquinol-8) (rxn10120), EC 1.7.99.4
   2 H+ [cytosol] + Nitrate [cytosol] + Ubiquinol-8 [cytosol] <-> H2O [cytosol] + 2 H+ [extracellular] + Nitrite [cytosol] + Ubiquinone-8 [cytosol]
   Genes: (peg.1689) or (peg.917)

326. ammonium-hydroxide:NADP+ oxidoreductase (rxn00568), EC 1.7.1.4
   3 NADH + 5 H+ + Nitrite -> 2 H2O + 3 NAD + NH3  (cytosol)
   Genes: (peg.1689) or (peg.917)

327. Nitrate reductase (Menaquinol-8) (rxn10121)
   2 H+ [cytosol] + Nitrate [cytosol] + Menaquinol 8 [cytosol] <-> H2O [cytosol] + 2 H+ [extracellular] + Nitrite [cytosol] + Menaquinone 8 [cytosol]
   Genes: (peg.1689) or (peg.917)

328. Ferrocytochrome-c:oxygen oxidoreductase (rxn00567), EC 1.7.2.1
   H2O + Cytochrome c3+ + NO <-> 2 H+ + Nitrite + Cytochrome c2+  (cytosol)
   Genes: peg.546

329. cytochrome-c oxidase (H+/e- = 2) (rxn10043), EC 1.9.3.1
   0.5 O2 [cytosol] + 6 H+ [cytosol] + 2 Cytochrome c2+ [cytosol] <-> H2O [cytosol] + 4 H+ [extracellular] + 2 Cytochrome c3+ [cytosol]
   Genes: peg.63 and peg.64

330. fumarate reductase (rxn08527), EC 1.3.99.1
   Fumarate + Menaquinol 8 <-> Succinate + Menaquinone 8  (cytosol)
   Genes: (peg.1717 and peg.1718) or (peg.280)

331. fumarate reductase (rxn08528), EC 1.3.99.1
   Fumarate + 2-Demethylmenaquinol 8 <-> Succinate + 2-Demethylmenaquinone 8  (cytosol)
   Genes: (peg.1717 and peg.1718) or (peg.280)

332. succinate dehydrogenase (irreversible) (rxn09272), EC 1.3.99.1
   Succinate + Ubiquinone-8 <-> Fumarate + Ubiquinol-8  (cytosol)
   Genes: (peg.1717 and peg.1718) or (peg.280)

333. Isocitrate glyoxylate-lyase (rxn00336), EC 4.1.3.1
   Isocitrate <-> Succinate + Glyoxalate  (cytosol)
   Genes: GAP FILLING

334. Glycolate oxidase (rxn08655)
   Glycolate + Ubiquinone-8 <-> Glyoxalate + Ubiquinol-8  (cytosol)
   Genes: peg.1468

335. Glycolate oxidase (rxn08657)
   Glycolate + 2-Demethylmenaquinone 8 -> Glyoxalate + 2-Demethylmenaquinol 8  (cytosol)
   Genes: peg.1468

336. S-adenosylmethione:2-demethylmenaquinone methyltransferase (rxn10094)
   S-Adenosyl-L-methionine + 2-Demethylmenaquinone 8 -> S-Adenosyl-homocysteine + H+ + Menaquinone 8  (cytosol)
   Genes: peg.2041

337. Methyltransferase (rxn11944), EC 2.1.1.-
   S-Adenosyl-homocysteine + H+ + 5-Methyltetrahydropteroyltri-L-glutamate <-> S-Adenosyl-L-methionine + Tetrahydropteroyltri-L-glutamate  (cytosol)
   Genes: peg.1240

338. Biotin synthase (rxn08180), EC 2.8.1.6
   S-Adenosyl-L-methionine + S + Dethiobiotin -> L-Methionine + H+ + BIOT + 5'-Deoxyadenosine  (cytosol)
   Genes: peg.105

339. 2-octaprenyl-6-hydroxyphenol methylase (rxn03395), EC 2.1.1.64
   S-Adenosyl-L-methionine + 2-Octaprenyl-6-hydroxyphenol <-> S-Adenosyl-homocysteine + H+ + 2-Octaprenyl-6-methoxyphenol  (cytosol)
   Genes: INITIAL GAP FILLING

340. 3-demethylubiquinone-9 3-o-methyltransferase (rxn11946), EC 2.1.1.64
   S-Adenosyl-L-methionine + 2-Octaprenyl-3-methyl-5-hydroxy-6-methoxy-1,4-benzoquinone <-> S-Adenosyl-homocysteine + Ubiquinone-8  (cytosol)
   Genes: GAP FILLING

341. 2-octaprenyl-6-methoxyphenol hydroxylase (rxn12224)
   O2 + 2-Octaprenyl-6-methoxyphenol -> H2O + 2-Octaprenyl-6-methoxy-1,4-benzoquinone  (cytosol)
   Genes: GAP FILLING

342. Glycolate oxidase (rxn08656)
   Glycolate + Menaquinone 8 -> Glyoxalate + Menaquinol 8  (cytosol)
   Genes: peg.1468

343. cytochrome oxidase bd (menaquinol-8: 2 protons) (rxn10806)
   0.5 O2 [cytosol] + 2 H+ [cytosol] + Menaquinol 8 [cytosol] -> H2O [cytosol] + 2 H+ [extracellular] + Menaquinone 8 [cytosol]
   Genes: (peg.1716) or (peg.335 and peg.336)

344. dihydroorotic acid (menaquinone-8) (rxn08336), EC 1.3.3.1
   S-Dihydroorotate + Menaquinone 8 -> Orotate + Menaquinol 8  (cytosol)
   Genes: peg.418

345. Dipeptide transport via ABC system (cgly) (rxn05539), EC 3.6.3.23, 3.A.1.5.-
   H2O [cytosol] + ATP [cytosol] + Cys-Gly [extracellular] -> ADP [cytosol] + Phosphate [cytosol] + H+ [cytosol] + Cys-Gly [cytosol]
   Genes: peg.54

346. Gly-Phe ABC transporters (rxn12850), EC 3.A.1.5.-
   H2O [cytosol] + ATP [cytosol] + Gly-Phe [extracellular] -> ADP [cytosol] + Phosphate [cytosol] + Gly-Phe [cytosol]
   Genes: peg.54

347. phosphatidylglycerol phosphate phosphatase (n-C14:0) (rxn09101), EC 3.1.3.27
   H2O + Phosphatidylglycerophosphate didodecanoyl -> Phosphate + H+ + Phosphatidylglycerol didodecanoyl  (cytosol)
   Genes: peg.893

348. phosphatidylglycerol phosphate phosphatase (n-C18:1) (rxn09107), EC 3.1.3.27
   H2O + Phosphatidylglycerophosphate dioctadec-11-enoyl -> Phosphate + H+ + Phosphatidylglycerol dioctadec-11-enoyl  (cytosol)
   Genes: peg.893

349. Formate:NAD+ oxidoreductase (rxn00371), EC 1.2.1.2
   NAD + Formate -> NADH + CO2  (cytosol)
   Genes: peg.1056

350. isopentadecanoyl-CDPdiacylglycerol-serine O-phosphatidyltransferase (rxn10229), EC 2.7.8.8
   L-Serine + CDP-1,2-diisopentadecanoylglycerol -> CMP + H+ + Diisopentadecanoylphosphatidylserine  (cytosol)
   Genes: peg.1392

351. (S)-Dihydroorotate:oxygen oxidoreductase (rxn01360), EC 1.3.3.1
   O2 + S-Dihydroorotate -> H2O2 + Orotate  (cytosol)
   Genes: peg.418

352. trans,trans-Farnesyl-diphosphate:isopentenyl-diphosphate (rxn01486), EC 2.5.1.29
   Isopentenyldiphosphate + Farnesyldiphosphate -> PPi + Geranylgeranyl diphosphate  (cytosol)
   Genes: peg.1433

353. GGTT (rxn05287), EC 2.5.1.81
   Isopentenyldiphosphate + Geranylgeranyl diphosphate -> PPi + pendp  (cytosol)
   Genes: peg.1433

354. PPTT (rxn03892), EC 2.5.1.33
   Isopentenyldiphosphate + pendp -> PPi + all-trans-Hexaprenyl diphosphate  (cytosol)
   Genes: peg.1433

355. trans-hexaprenyltranstransferase (rxn03891), EC 2.5.1.30
   Isopentenyldiphosphate + all-trans-Hexaprenyl diphosphate -> PPi + all-trans-Heptaprenyl diphosphate  (cytosol)
   Genes: peg.1433

356. rxn12008, EC 2.5.1.-
   Isopentenyldiphosphate + all-trans-Heptaprenyl diphosphate -> PPi + Farnesylfarnesylgeraniol  (cytosol)
   Genes: peg.1433

357. Dipeptide transport via ABC system (ala-thr) (rxn05545), EC 3.A.1.5.-
   H2O [cytosol] + ATP [cytosol] + ala-L-Thr-L [extracellular] -> ADP [cytosol] + Phosphate [cytosol] + H+ [cytosol] + ala-L-Thr-L [cytosol]
   Genes: peg.54

358. isotetradecanoyl-Phosphatidylglycerophosphate phosphohydrolase (rxn10267), EC 3.1.3.27
   H2O + Diisotetradecanoylphosphatidylglycerophosphate -> Phosphate + H+ + Diisotetradecanoylphosphatidylglycerol  (cytosol)
   Genes: peg.893

359. Potassium uptake (rxn05206), EC 1.A.1.-.-
   K+ [extracellular] <-> K+ [cytosol]
   Genes: peg.68

360. Carbonic acid hydro-lyase (rxn00102), EC 4.2.1.1
   H+ + H2CO3 <-> H2O + CO2  (cytosol)
   Genes: peg.36

361. 5'-nucleotidase (dUMP) (rxn01521), EC 3.1.3.5
   H2O + dUMP -> Phosphate + H+ + Deoxyuridine  (cytosol)
   Genes: peg.981

362. Dipeptide transport via ABC system (ala-glu) (rxn05541), EC 3.A.1.5.-
   H2O [cytosol] + ATP [cytosol] + ala-L-glu-L [extracellular] -> ADP [cytosol] + Phosphate [cytosol] + H+ [cytosol] + ala-L-glu-L [cytosol]
   Genes: peg.54

363. Dipeptide transport via ABC system (gly-gln) (rxn05547), EC 3.6.3.23, 3.A.1.5.-
   H2O [cytosol] + ATP [cytosol] + Gly-Gln [extracellular] -> ADP [cytosol] + Phosphate [cytosol] + H+ [cytosol] + Gly-Gln [cytosol]
   Genes: peg.54

364. Dipeptide transport via ABC system (gly-pro-L) (rxn05538), EC 3.A.1.5.-
   H2O [cytosol] + ATP [cytosol] + gly-pro-L [extracellular] -> ADP [cytosol] + Phosphate [cytosol] + H+ [cytosol] + gly-pro-L [cytosol]
   Genes: peg.54

365. aminopeptidase (rxn12638), EC 3.4.11.2
   H2O + gly-pro-L -> Glycine + H+ + L-Proline  (cytosol)
   Genes: (peg.121) or (peg.1898) or (peg.1952)

366. cadminum transport out via antiport (rxn05517)
   H+ [extracellular] + K+ [extracellular] + Cd2+ [cytosol] <-> H+ [cytosol] + K+ [cytosol] + Cd2+ [extracellular]
   Genes: peg.1313

367. Dipeptide transport via ABC system (gly-asn) (rxn05546), EC 3.A.1.5.-
   H2O [cytosol] + ATP [cytosol] + gly-asn-L [extracellular] -> ADP [cytosol] + Phosphate [cytosol] + H+ [cytosol] + gly-asn-L [cytosol]
   Genes: peg.54

368. Pyrophosphate phosphohydrolase (rxn00001), EC 3.6.1.1
   H2O + PPi -> 2 Phosphate + 2 H+  (cytosol)
   Genes: (peg.2078) or (peg.55)

369. PIt6 (rxn05312), EC 2.A.20.-.-
   Phosphate [cytosol] + H+ [cytosol] -> Phosphate [extracellular] + H+ [extracellular]
   Genes: peg.1692

370. cadmium transport out via ABC system (rxn05516), EC 3.6.3.3, 3.6.3.46, 3.A.3.-.-
   H2O [cytosol] + ATP [cytosol] + Cd2+ [cytosol] -> ADP [cytosol] + Phosphate [cytosol] + H+ [cytosol] + Cd2+ [extracellular]
   Genes: (peg.1854) or (peg.417)

371. isopentadecanoyl-Phosphatidylglycerophosphate phosphohydrolase (rxn10268), EC 3.1.3.27
   H2O + Diisopentadecanoylphosphatidylglycerophosphate -> Phosphate + H+ + Diisopentadecanoylphosphatidylglycerol  (cytosol)
   Genes: peg.893

372. Phosphoenolpyruvate:UDP-N-acetyl-D-glucosamine (rxn00461), EC 2.5.1.7
   UDP-N-acetylglucosamine + Phosphoenolpyruvate <-> Phosphate + H+ + UDP-N-acetylglucosamine enolpyruvate  (cytosol)
   Genes: peg.1834

373. UDP-N-acetylmuramate:NADP+ oxidoreductase (rxn02285), EC 1.1.1.158
   NADPH + H+ + UDP-N-acetylglucosamine enolpyruvate -> NADP + UDP-MurNAc  (cytosol)
   Genes: peg.566

374. Dipeptide transport via ABC system (ala-gln) (rxn05540), EC 3.6.3.23, 3.A.1.5.-
   H2O [cytosol] + ATP [cytosol] + Ala-Gln [extracellular] -> ADP [cytosol] + Phosphate [cytosol] + H+ [cytosol] + Ala-Gln [cytosol]
   Genes: peg.54

375. D-AlanineD-Alanine ligase (ADP-forming) (rxn00851), EC 6.3.2.4
   ATP + 2 D-Alanine -> ADP + Phosphate + H+ + Ala-Ala  (cytosol)
   Genes: peg.373

376. UDP-N-acetylmuramoyl-L-alanyl-D-glutamyl-meso-2,6- (rxn03164), EC 6.3.2.10
   ATP + Ala-Ala + UDP-N-acetylmuramoyl-L-alanyl-D-gamma-glutamyl-meso-2-6-diaminopimelate -> ADP + Phosphate + H+ + UDP-N-acetylmuramoyl-L-alanyl-D-glutamyl-6-carboxy-L-lysyl-D-alanyl- D-alanine  (cytosol)
   Genes: peg.371

377. dihydoorotic acid dehydrogenase (quinone8) (rxn08335), EC 1.3.3.1
   S-Dihydroorotate + Ubiquinone-8 -> Orotate + Ubiquinol-8  (cytosol)
   Genes: peg.418

378. Phosphatidylserine syntase (n-C12:0) (rxn09205), EC 2.7.8.8
   L-Serine + CDP-1,2-didodecanoylglycerol -> CMP + H+ + phosphatidylserine didodecanoyl  (cytosol)
   Genes: peg.1392

379. ATP phosphohydrolase (protein-secreting) (rxn00062), EC 3.6.1.3
   H2O + ATP -> ADP + Phosphate + H+  (cytosol)
   Genes: none (spontaneous)

380. 2-Oxo-4-methyl-3-carboxypentanoate decarboxylation (rxn01208)
   H+ + 2-isopropyl-3-oxosuccinate -> CO2 + 4MOP  (cytosol)
   Genes: none (spontaneous)

381. 4-Methyl-2-oxopentanoate:NAD+ oxidoreductase (rxn01207), EC 1.2.1.25
   NAD + CoA + 4MOP <-> NADH + CO2 + Isovaleryl-CoA  (cytosol)
   Genes: GAP FILLING

382. rxn04132
   H2O + 5-Hydroxyisourate -> CO2 + (R)-Allantoin  (cytosol)
   Genes: none (spontaneous)

383. rxn04133
   H2O + 5-Hydroxyisourate -> CO2 + (S)(+)-Allantoin_C4H6N4O3  (cytosol)
   Genes: none (spontaneous)

384. H2Ot5 (rxn05319)
   H2O [cytosol] -> H2O [extracellular]
   Genes: none (spontaneous)

385. CO2 transport via diffusion (rxn05467)
   CO2 [extracellular] <-> CO2 [cytosol]
   Genes: none (spontaneous)

386. O2 transport via diffusion (rxn05468)
   O2 [extracellular] <-> O2 [cytosol]
   Genes: none (spontaneous)

387. L-glutamate 5-semialdehyde dehydratase (spontaneous) (rxn02374)
   L-Glutamate5-semialdehyde -> H2O + H+ + 1-Pyrroline-5-carboxylate  (cytosol)
   Genes: none (spontaneous)

388. rxn05116
   H+ + 2-Amino-3-oxo-4-phosphonooxybutyrate -> CO2 + 3-Amino-2-oxopropyl phosphate  (cytosol)
   Genes: none (spontaneous)

389. rxn03012, EC 3.5.99.-
   L-2-Amino-6-oxopimelate -> H2O + H+ + tetrahydrodipicolinate  (cytosol)
   Genes: none (spontaneous)

390. carbamate hydro-lyase (rxn05064), EC 4.2.1.104
   2 H+ + Carbamate <-> CO2 + NH3  (cytosol)
   Genes: none (spontaneous)

391. rxn00574
   2 H+ + Nitrate -> H2O + Nitrite  (cytosol)
   Genes: none (spontaneous)

392. L-2-amino-3-oxobutanoate decarboxylation (spontaneous) (rxn02666)
   H+ + L-2-Amino-acetoacetate -> CO2 + Aminoacetone  (cytosol)
   Genes: none (spontaneous)

393. rxn04457
   H+ + 5-Hydroxy-2-oxo-4-ureido-2,5-dihydro-1H-imidazole-5-carboxylate -> CO2 + (R)-Allantoin  (cytosol)
   Genes: none (spontaneous)

394. rxn04456, EC 4.1.1.-
   H+ + 5-Hydroxy-2-oxo-4-ureido-2,5-dihydro-1H-imidazole-5-carboxylate -> CO2 + (S)(+)-Allantoin_C4H6N4O3  (cytosol)
   Genes: none (spontaneous)

395. 2-Aminoadipate 6-semialdehyde (rxn01664), EC 1.4.1.18
   2-Aminoadipate 6-semialdehyde -> H2O + H+ + delta1-Piperideine-6-L-carboxylate  (cytosol)
   Genes: none (spontaneous)

396. 6-Amino-2-oxohexanoate cyclation (rxn02916)
   2-Oxo-6-aminocaproate -> H2O + H+ + delta1-Piperideine-2-carboxylate  (cytosol)
   Genes: none (spontaneous)

397. Urea transport via facilitate diffusion (rxn05667)
   Urea [extracellular] <-> Urea [cytosol]
   Genes: none (spontaneous)

398. sulfate transport in via proton symport (rxn05651), EC 2.A.53.-.-
   Sulfate [extracellular] + H+ [extracellular] <-> Sulfate [cytosol] + H+ [cytosol]
   Genes: UNIVERSAL

399. Sulfate adenyltransferase (rxn09240), EC 2.7.7.4
   H2O + ATP + GTP + Sulfate <-> Phosphate + PPi + GDP + APS  (cytosol)
   Genes: peg.18 and peg.19

400. chlorideion transport out via diffusion (rxn10473)
   Cl- [extracellular] <-> Cl- [cytosol]
   Genes: UNIVERSAL

401. magnesium transport via ABC system (rxn10571), EC 3.6.3.2, 7.2.2.m
   H2O [cytosol] + ATP [cytosol] + Mg [extracellular] -> ADP [cytosol] + Phosphate [cytosol] + H+ [cytosol] + Mg [cytosol]
   Genes: UNIVERSAL

402. Fe3+-ABC transport (rxn05195), EC 3.6.3.30, 7.2.2.e
   H2O [cytosol] + ATP [cytosol] + fe3 [extracellular] -> ADP [cytosol] + Phosphate [cytosol] + H+ [cytosol] + fe3 [cytosol]
   Genes: UNIVERSAL

403. CTP:3-deoxy-D-manno-octulosonate cytidylyltransferase (rxn02405), EC 2.7.7.38
   CTP + KDO -> PPi + CMP-KDO  (cytosol)
   Genes: INITIAL GAP FILLING

404. 3-deoxy-D-manno-octulosonic acid transferase III (LPS core biosynthesis) (rxn08954)
   CMP-KDO + phospho-heptosyl-phospho-heptosyl-heptosyl-kdo2-lipidA <-> CMP + kdo-phospho-heptosyl-phospho-heptosyl-heptosyl-kdo2-lipidA  (cytosol)
   Genes: INITIAL GAP FILLING

405. UDP-3-O-acetylglucosamine deacetylase (rxn03146), EC 3.5.1.-
   H2O + UDP-3-O-(beta-hydroxymyristoyl)-N-acetylglucosamine <-> Acetate + UDP-3-O-(beta-hydroxymyristoyl)-D-glucosamine  (cytosol)
   Genes: INITIAL GAP FILLING

406. UDP-3-O-(3-hydroxymyristoyl)glucosamine acyltransferase (rxn06723), EC 2.3.1.-
   UDP-3-O-(beta-hydroxymyristoyl)-D-glucosamine + HMA -> H+ + UDP-2,3-bis(3-hydroxytetradecanoyl)glucosamine + ACP  (cytosol)
   Genes: INITIAL GAP FILLING

407. UDP-2,3-bis(3-hydroxytetradecanoyl)glucosamine diphosphatase (rxn03130), EC 3.6.1.-
   H2O + UDP-2,3-bis(3-hydroxytetradecanoyl)glucosamine -> UMP + Lipid X  (cytosol)
   Genes: INITIAL GAP FILLING

408. UDP-2,3-bis(3-hydroxytetradecanoyl)-beta-D-glucosamine:2,3-bis-(3- (rxn03159), EC 2.4.1.182
   UDP-2,3-bis(3-hydroxytetradecanoyl)glucosamine + Lipid X <-> UDP + Lipid A disaccharide  (cytosol)
   Genes: INITIAL GAP FILLING

409. ATP:2,3,2',3'-tetrakis(3-hydroxytetradecanoyl)-D-glucosaminyl-beta- (rxn03181), EC 2.7.1.130
   ATP + Lipid A disaccharide <-> ADP + Lipid IV(A)  (cytosol)
   Genes: INITIAL GAP FILLING

410. dTDP-6-deoxy-L-mannose:NADP+ 4-oxidoreductase (rxn02003), EC 1.1.1.133
   NADP + dTDP-rhamnose <-> NADPH + H+ + dTDP-4-oxo-L-rhamnose  (cytosol)
   Genes: INITIAL GAP FILLING

411. dTDP-4-dehydro-6-deoxy-D-glucose 3,5-epimerase (rxn02000), EC 5.1.3.13
   dTDP-4-oxo-6-deoxy-D-glucose <-> dTDP-4-oxo-L-rhamnose  (cytosol)
   Genes: INITIAL GAP FILLING

412. Endotoxin Synthesis (lauroyl transferase) (rxn06865), EC 2.3.1.-
   kdo2-lipid iva + Dodecanoyl-ACP -> Lauroyl-KDO2-lipid IV(A) + ACP  (cytosol)
   Genes: INITIAL GAP FILLING

413. Endotoxin Synthesis (myristoyl transferase) (rxn06848), EC 2.3.1.-
   Lauroyl-KDO2-lipid IV(A) + Myristoyl-ACP -> kdo2-lipid a + ACP  (cytosol)
   Genes: INITIAL GAP FILLING

414. heptosyltransferase I (LPS core synthesis) (rxn08710), EC 2.4.1.-
   kdo2-lipid a + ADP-L-glycero-D-manno-heptose <-> ADP + heptosyl-kdo2-lipidA  (cytosol)
   Genes: INITIAL GAP FILLING

415. heptosyltransferase II (LPS core synthesis) (rxn08711), EC 2.4.1.-
   ADP-L-glycero-D-manno-heptose + heptosyl-kdo2-lipidA <-> ADP + heptosyl-heptosyl-kdo2-lipidA  (cytosol)
   Genes: (peg.1860) or (peg.1863)

416. LPS heptose kinase I (LPS core synthesis) (rxn08708), EC 2.7.-.-
   ATP + heptosyl-heptosyl-kdo2-lipidA <-> ADP + phospho-heptosyl-heptosyl-kdo2-lipidA  (cytosol)
   Genes: INITIAL GAP FILLING

417. heptosyltransferase III (LPS core synthesis) (rxn08712), EC 2.4.1.-
   ADP-L-glycero-D-manno-heptose + phospho-heptosyl-heptosyl-kdo2-lipidA <-> ADP + heptosyl-phospho-heptosyl-heptosyl-kdo2-lipidA  (cytosol)
   Genes: INITIAL GAP FILLING

418. LPS heptose kinase II (LPS core synthesis) (rxn08709)
   ATP + heptosyl-phospho-heptosyl-heptosyl-kdo2-lipidA <-> ADP + phospho-heptosyl-phospho-heptosyl-heptosyl-kdo2-lipidA  (cytosol)
   Genes: INITIAL GAP FILLING

419. ATP:(d)GMP phosphotransferase (rxn00239), EC 2.7.4.8
   ATP + GMP <-> ADP + GDP  (cytosol)
   Genes: GAP FILLING

420. ATP:CMP phosphotransferase (rxn00364), EC 2.7.4.14
   ATP + CMP <-> ADP + CDP  (cytosol)
   Genes: GAP FILLING

421. alpha-D-Glucose 1-phosphate 1,6-phosphomutase (rxn00704), EC 5.4.2.2
   Glucose-1-phosphate <-> D-glucose-6-phosphate  (cytosol)
   Genes: GAP FILLING

422. alpha-D-Glucose 6-phosphate ketol-isomerase (rxn01977), EC 5.1.3.15
   D-glucose-6-phosphate <-> beta-D-Glucose 6-phosphate  (cytosol)
   Genes: peg.794

423. IMP:NAD+ oxidoreductase (rxn00834), EC 1.1.1.205
   H2O + NAD + IMP <-> NADH + H+ + XMP  (cytosol)
   Genes: GAP FILLING

424. chorismate pyruvate-lyase (4-hydroxybenzoate-forming) (rxn00966), EC 4.1.3.40
   Chorismate -> Pyruvate + 4-Hydroxybenzoate  (cytosol)
   Genes: GAP FILLING

425. glycolaldehyde:NAD+ oxidoreductase (rxn00979), EC 1.2.1.21
   H2O + NAD + Glycolaldehyde <-> NADH + 2 H+ + Glycolate  (cytosol)
   Genes: GAP FILLING

426. (S)-2-Hydroxy-acid:oxygen 2-oxidoreductase (rxn00333), EC 1.1.3.15
   O2 + Glycolate -> H2O2 + Glyoxalate  (cytosol)
   Genes: peg.1468

427. 5,10-Methylenetetrahydrofolate:dUMP C-methyltransferase (rxn01520), EC 2.1.1.45
   5-10-Methylenetetrahydrofolate + dUMP -> dTMP + Dihydrofolate  (cytosol)
   Genes: GAP FILLING

428. dTTP:alpha-D-glucose-1-phosphate thymidylyltransferase (rxn01675), EC 2.7.7.24
   Glucose-1-phosphate + TTP <-> PPi + dTDPglucose  (cytosol)
   Genes: GAP FILLING

429. dTDPglucose 4,6-hydro-lyase (rxn01997), EC 4.2.1.46
   dTDPglucose -> H2O + dTDP-4-oxo-6-deoxy-D-glucose  (cytosol)
   Genes: INITIAL GAP FILLING

430. (S)-3-methyl-2-oxopentanoate:NAD+ 2-oxidoreductase (rxn02269), EC 1.2.1.25
   NAD + CoA + 3MOP <-> NADH + CO2 + 2-Methylbutyryl-CoA  (cytosol)
   Genes: GAP FILLING

431. Coproporphyrinogen:oxygen oxidoreductase(decarboxylating) (rxn02303), EC 1.3.3.3
   O2 + 2 H+ + CoproporphyrinogenIII <-> 2 H2O + 2 CO2 + ProtoporphyrinogenIX  (cytosol)
   Genes: GAP FILLING

432. Protoporphyrinogen-IX:oxygen oxidoreductase (rxn02304), EC 1.3.3.4
   3 O2 + 2 ProtoporphyrinogenIX <-> 6 H2O + 2 Protoporphyrin  (cytosol)
   Genes: GAP FILLING

433. 2-Amino-4-hydroxy-6-(erythro-1,2,3-trihydroxypropyl) (rxn03167), EC 3.1.3.1
   3 H2O + 7,8-Dihydroneopterin 3'-triphosphate -> 3 Phosphate + 3 H+ + Dihydroneopterin  (cytosol)
   Genes: GAP FILLING

434. 2-Octaprenyl-3-methyl-6-methoxy-1,4-benzoquinone ,NADPH2:oxygen (rxn04139), EC 1.14.13.-
   NADPH + O2 + 2-Octaprenyl-3-methyl-6-methoxy-1,4-benzoquinone -> H2O + NADP + 2-Octaprenyl-3-methyl-5-hydroxy-6-methoxy-1,4-benzoquinone  (cytosol)
   Genes: GAP FILLING

435. pyrimidine phosphatase (rxn05039), EC 3.1.3.-
   H2O + 5-Amino-6--5-phosphoribitylaminouracil -> Phosphate + H+ + 4--1-D-Ribitylamino-5-aminouracil  (cytosol)
   Genes: GAP FILLING

436. Manganese-ABC transport (rxn05149), EC 3.6.3.35, 3.A.1.15.-, 7.2.2.c
   H2O [cytosol] + ATP [cytosol] + Mn2+ [extracellular] -> ADP [cytosol] + Phosphate [cytosol] + Mn2+ [cytosol] + H+ [cytosol]
   Genes: GAP FILLING

437. Cobalt-ABC transport (rxn05166)
   H2O [cytosol] + ATP [cytosol] + Co2+ [extracellular] -> ADP [cytosol] + Phosphate [cytosol] + H+ [cytosol] + Co2+ [cytosol]
   Genes: GAP FILLING

438. Spermidine-ABC transport (rxn05175), EC 3.6.3.31
   H2O [cytosol] + ATP [cytosol] + Spermidine [extracellular] -> ADP [cytosol] + Phosphate [cytosol] + H+ [cytosol] + Spermidine [cytosol]
   Genes: GAP FILLING

439. Ca ATPase (rxn10821)
   H2O [cytosol] + ATP [cytosol] + 2 Ca2+ [cytosol] <-> ADP [cytosol] + Phosphate [cytosol] + 2 Ca2+ [extracellular] + H+ [extracellular]
   Genes: GAP FILLING

440. ZN2t4 (rxn05315)
   Zn2+ [cytosol] + H+ [extracellular] + K+ [extracellular] <-> Zn2+ [extracellular] + H+ [cytosol] + K+ [cytosol]
   Genes: peg.1313

441. Zinc-ABC transport (rxn05150), EC 3.A.1.15.-, 7.2.2.s
   H2O [cytosol] + ATP [cytosol] + Zn2+ [extracellular] -> ADP [cytosol] + Phosphate [cytosol] + Zn2+ [cytosol] + H+ [cytosol]
   Genes: (peg.292 and peg.293) or (peg.729 and peg.730)

442. Copper transport via ABC system (rxn10481)
   H2O [cytosol] + ATP [cytosol] + Cu2+ [extracellular] -> ADP [cytosol] + Phosphate [cytosol] + Cu2+ [cytosol] + H+ [cytosol]
   Genes: (peg.1854) or (peg.417)

443. Copper export via ATPase (rxn05528), EC 3.6.3.-, 3.6.3.4, 3.A.3.-.-
   H2O [cytosol] + ATP [cytosol] + Cu2+ [cytosol] -> ADP [cytosol] + Phosphate [cytosol] + Cu2+ [extracellular] + H+ [cytosol]
   Genes: (peg.1854) or (peg.417)